Pyruvate metabolism in Bacteroides uniformis
Subsystem of 820.0 (lanl/friendlyNets), a genome-scale metabolic model of Bacteroides uniformis. It holds 6 reactions and 6 genes.
The model file names no subsystems; reactions are grouped by the subsystem or pathway that their identifiers have in BiGG, VMH, KEGG or MetaCyc, so a group may be only a fragment of its pathway.

reaction | equation | compartment | EC | gene rule | PMID
oxaloacetate carboxy-lyase (pyruvate-forming) | Oxaloacetate + H+ => CO2 + Pyruvate | cytosol | 1.1.1.38, 1.1.1.40, 4.1.1.112 | QWU49_RS04100 | -
(R)-Lactate:NAD+ oxidoreductase | NAD + D-Lactate <=> NADH + Pyruvate + H+ | cytosol | 1.1.1.28 | WP_005832453.1 | -
ATP:pyruvate,phosphate phosphotransferase | ATP + Phosphate + Pyruvate => PPi + AMP + Phosphoenolpyruvate + 2 H+ | cytosol | 2.7.9.1 | WP_057258578.1 | -
(S)-Malate:NADP+ oxidoreductase(oxaloacetate-decarboxylating) | NADP + L-Malate => NADPH + CO2 + Pyruvate | cytosol | 1.1.1.40 | WP_034522738.1 | -
Acetyl-CoA:formate C-acetyltransferase | Acetyl-CoA + Formate => CoA + Pyruvate | cytosol | 2.3.1.54 | WP_005832491.1 | -
(R)-S-Lactoylglutathione methylglyoxal-lyase (isomerizing) | (R)-S-Lactoylglutathione <=> GSH + 2-Oxopropanal | cytosol | 4.4.1.5 | WP_005832456.1 | -

Genes: QWU49_RS04100, WP_005832453.1, WP_057258578.1, WP_034522738.1, WP_005832491.1, WP_005832456.1